AGORA2 Streptococcus mitis SK321: Squalene and cholesterol synthesis
Organism: Streptococcus mitis SK321
7 reactions and 14 genes.

1. (2E,6E)-farnesyl-diphosphate diphosphate-lyase(alpha-farnesene-forming) (FDPDPL)
   Farnesyl diphosphate <-> alpha-Farnesene + Diphosphate  (cytosol)
   Genes: SMSK321_RS06810 or WP_001269848.1

2. Hydroxymethylglutaryl CoA reductase (ir) (HMGCOARxi), EC 1.1.1.88
   2 H+ + Hydroxymethylglutaryl-CoA + 2 NADH -> CoA + (R)-mevalonate + 2 NAD+  (cytosol)
   Genes: SMSK321_RS03380

3. Mevalonate Kinase (ATP) Cytosol (MEVK1c)
   ATP + (R)-mevalonate -> (R)-5-phosphonatomevalonate(3-) + ADP + H+  (cytosol)
   Genes: (WP_000162300.1 or SMSK321_RS11505) or (WP_000164310.1 or SMSK321_RS03395)

4. Phosphomevalonate Kinase, Cytosol (PMEVKc)
   (R)-5-phosphonatomevalonate(3-) + ATP -> (R)-5-Diphosphomevalonate + ADP  (cytosol)
   Genes: WP_000562400.1 or SMSK321_RS11515

5. Diphosphomevalonate Decarboxylase, Cytosol (DPMVDc)
   (R)-5-Diphosphomevalonate + ATP -> ADP + CO2 + Isopentenyl diphosphate + phosphate  (cytosol)
   Genes: WP_000373467.1 or SMSK321_RS11510

6. Isopentenyl-Diphosphate D-Isomerase (IPDDI), EC 5.3.3.2
   Isopentenyl diphosphate <-> Dimethylallyl diphosphate  (cytosol)
   Genes: SMSK321_RS11520

7. Hydroxymethylglutaryl CoA synthase (HMGCOAS), EC 2.3.3.10
   CoA + H+ + Hydroxymethylglutaryl-CoA <-> Acetoacetyl-CoA + Acetyl-CoA + H2O  (cytosol)
   Genes: WP_004234092.1 or SMSK321_RS03375